Glycerolipid metabolism in [Clostridium] scindens ATCC 35704
Subsystem of . (ModelSEED/MicrobiomeNotebooks), a genome-scale metabolic model of [Clostridium] scindens ATCC 35704. It holds 4 reactions and 13 genes.
The model file names no subsystems; reactions are grouped by the subsystem or pathway that their identifiers have in BiGG, VMH, KEGG or MetaCyc, so a group may be only a fragment of its pathway.

1. ATP:glycerol 3-phosphotransferase, EC 2.7.1.30
   ATP + Glycerol → ADP + H+ + Glycerol-3-phosphate  (cytosol)
   Genes: AHPNMI_14340 or AHPNMI_16485

2. Glycerol:NAD+ oxidoreductase, EC 1.1.1.-, 1.1.1.1, 1.1.1.21
   NAD + Glycerol ⇌ NADH + H+ + D-Glyceraldehyde  (cytosol)
   Genes: AHPNMI_05225 or AHPNMI_05420 or AHPNMI_14985 or AHPNMI_15930 or AHPNMI_15965 or AHPNMI_16005 or AHPNMI_16705

3. D-Glyceraldehyde:NAD+ oxidoreductase, EC 1.2.1.3
   H2O + NAD + D-Glyceraldehyde → NADH + 2 H+ + Glycerate  (cytosol)
   Genes: AHPNMI_05435

4. ATP:glycerone phosphotransferase, EC 2.7.1.29
   ATP + Glycerone → ADP + H+ + Glycerone-phosphate  (cytosol)
   Genes: AHPNMI_16265 or AHPNMI_05425 or AHPNMI_16270